One subsystem of irrev_iPiccel954_patched_WT_Air (pnnl/p_celeri_GEM), a genome-scale metabolic model of an organism or community that the file does not name: 142 reactions and 50 genes (part 2 of 2).

- Digalactosyldiacylglycerol (1-(9Z,12Z)-octadecadienoyl,2-hexadecanoyl, 18:2(9Z,12Z)/16:0) + 2 Reduced ferredoxin + 2 H+ + O2 → Digalactosyldiacylglycerol (1-(9Z,12Z,15Z)-octadecatrienoyl,2-hexadecanoyl, 18:3(9Z,12Z,15Z)/16:0) + 2 Oxidized ferredoxin + 2 H2O in the chloroplast. omega-3 desaturase (18:3(9Z,12Z,15Z)/16:0) (DGDG), encoded by (GENE4067276 or GENE4062097 or GENE4066813) and (GENE4065024 or GENE4065024 or GENE4063560 or GENE4064198 or GENE4062634 or GENE4062634).
- Digalactosyldiacylglycerol (1-(9Z)-octadecenoyl,2-(9Z)-hexadecenoyl, 18:1(9Z)/16:1(9Z)) + 2 Reduced ferredoxin + 2 H+ + O2 → Digalactosyldiacylglycerol (1-(9Z,12Z)-octadecadienoyl,2-(9Z)-hexadecenoyl, 18:2(9Z,12Z)/16:1(9Z)) + 2 Oxidized ferredoxin + 2 H2O in the chloroplast. omega-6 desaturase (18:2(9Z,12Z)/16:1(9Z)) (DGDG), encoded by (GENE4066813 or GENE4067276 or GENE4062097 or GENE4066813) and (GENE4065024 or GENE4065024 or GENE4063560 or GENE4064198 or GENE4062634 or GENE4062634).
- Glycerol 3-phosphate + Palmitoyl-ACP (n-C16:0ACP) → 1-hexadecanoyl-sn-glycerol 3-phosphate + acyl carrier protein in the chloroplast. glycerol-3-phosphate acyltransferase (C16:0) (EC 2.3.1.15), encoded by GENE4065936 and GENE4068512.
- 1-hexadecanoyl-sn-glycerol 3-phosphate + cis-octadec-9-enoyl-[acyl-carrier protein] ((9Z)-n-C18:1) → acyl carrier protein + 1-hexadecanoyl,2-(9Z)-octadecenoyl-sn-glycerol 3-phosphate in the chloroplast. 1-hexadecanoyl-sn-glycerol 3-phosphate O-acyltransferase ((9Z)-C18:1) (ACP substrate), encoded by GENE4065936 and GENE4063426.
- 1-hexadecanoyl-sn-glycerol 3-phosphate + Palmitoyl-ACP (n-C16:0ACP) → acyl carrier protein + 1,2-dihexadecanoyl-sn-glycerol 3-phosphate in the chloroplast. 1-hexadecanoyl-sn-glycerol 3-phosphate O-acyltransferase (n-C16:0) (ACP substrate) (EC 2.3.1.51), encoded by GENE4065936 and GENE4063426.
- Glycerol 3-phosphate + Octadecanoyl-ACP (n-C18:0ACP) → 1-octadecanoyl-sn-glycerol 3-phosphate + acyl carrier protein in the chloroplast. glycerol-3-phosphate acyltransferase (C18:0) (EC 2.3.1.15), encoded by GENE4065936 and GENE4068512.
- 1-octadecanoyl-sn-glycerol 3-phosphate + cis-octadec-9-enoyl-[acyl-carrier protein] ((9Z)-n-C18:1) → acyl carrier protein + 1-octadecanoyl,2-(9Z)-octadecenoyl-sn-glycerol 3-phosphate in the chloroplast. 1-octadecanoyl-sn-glycerol 3-phosphate O-acyltransferase ((9Z)-C18:1) (ACP substrate), encoded by GENE4065936 and GENE4063426.
- Glycerol 3-phosphate + cis-octadec-9-enoyl-[acyl-carrier protein] ((9Z)-n-C18:1) → 1-octadec-9-enoyl-sn-glycerol 3-phosphate + acyl carrier protein in the chloroplast. glycerol-3-phosphate acyltransferase ((9Z)-C18:1), encoded by GENE4065936 and GENE4068512.
- 1-octadec-9-enoyl-sn-glycerol 3-phosphate + Palmitoyl-ACP (n-C16:0ACP) → acyl carrier protein + 1-(9Z)-octadecenoyl,2-hexadecanoyl-sn-glycerol 3-phosphate in the chloroplast. 1-octadec-9-enoyl-sn-glycerol 3-phosphateO-acyltransferase (n-C16:0) (ACP substrate), encoded by GENE4065936 and GENE4063426.
- 1-octadec-9-enoyl-sn-glycerol 3-phosphate + cis-hexadec-9-enoyl-[acyl-carrier protein] ((9Z)-n-C16:1) → acyl carrier protein + 1-(9Z)-octadecenoyl,2-(9Z)-hexadecenoyl-sn-glycerol 3-phosphate in the chloroplast. 1-octadec-9-enoyl-sn-glycerol 3-phosphateO-acyltransferase ((9Z)-C16:1) (ACP substrate), encoded by GENE4065936 and GENE4063426.
- 1-octadec-9-enoyl-sn-glycerol 3-phosphate + cis-octadec-11-enoyl-[acyl-carrier protein] ((11Z)-n-C18:1) → acyl carrier protein + 1-(9Z)-octadecenoyl,2-(11Z)-octadecenoyl-sn-glycerol 3-phosphate in the chloroplast. 1-octadec-9-enoyl-sn-glycerol 3-phosphateO-acyltransferase ((11Z)-C18:1) (ACP substrate), encoded by GENE4065936 and GENE4063426.
- 1-octadec-9-enoyl-sn-glycerol 3-phosphate + cis-octadec-9-enoyl-[acyl-carrier protein] ((9Z)-n-C18:1) → acyl carrier protein + 1,2-di-(9Z)-octadecenoyl-sn-glycerol 3-phosphate in the chloroplast. 1-octadec-9-enoyl-sn-glycerol 3-phosphateO-acyltransferase ((9Z)-C18:1) (ACP substrate), encoded by GENE4065936 and GENE4063426.
- Glycerol 3-phosphate + cis-octadec-11-enoyl-[acyl-carrier protein] ((11Z)-n-C18:1) → 1-octadec-11-enoyl-sn-glycerol 3-phosphate + acyl carrier protein in the chloroplast. glycerol-3-phosphate acyltransferase ((11Z)-C18:1) (EC 2.3.1.15), encoded by GENE4065936 and GENE4068512.
- 1-octadec-11-enoyl-sn-glycerol 3-phosphate + Palmitoyl-ACP (n-C16:0ACP) → acyl carrier protein + 1-(11Z)-octadecenoyl,2-hexadecanoyl-sn-glycerol 3-phosphate in the chloroplast. 1-octadec-11-enoyl-sn-glycerol 3-phosphate O-acyltransferase (n-C16:0) (ACP substrate), encoded by GENE4065936 and GENE4063426.
- 1-octadec-11-enoyl-sn-glycerol 3-phosphate + cis-octadec-9-enoyl-[acyl-carrier protein] ((9Z)-n-C18:1) → acyl carrier protein + 1-(11Z)-octadecenoyl,2-(9Z)-octadecenoyl-sn-glycerol 3-phosphate in the chloroplast. 1-octadec-11-enoyl-sn-glycerol 3-phosphate O-acyltransferase ((9Z)-C18:1) (ACP substrate), encoded by GENE4065936 and GENE4063426.
- (R)-Glycerate + Nicotinamide adenine dinucleotide - reduced → D-Glyceraldehyde + H2O + Nicotinamide adenine dinucleotide in the cytosol. glyceraldehyde oxidoreductase (NAD) (EC 1.2.1.3), encoded by GENE4064502 or GENE4063301 or GENE4068543 or GENE4063811.
- D-Glyceraldehyde + Nicotinamide adenine dinucleotide - reduced → Glycerol + Nicotinamide adenine dinucleotide in the cytosol. alcohol dehydrogenase (glycerol, NAD) (EC 1.1.1.21, 1.1.1.72), encoded by GENE4068002 or GENE4064619 or GENE4067450.
- D-Glyceraldehyde + Nicotinamide adenine dinucleotide phosphate - reduced → Glycerol + Nicotinamide adenine dinucleotide phosphate in the cytosol. alcohol dehydrogenase (glycerol, NADP) (EC 1.1.1.2, 1.1.1.21, 1.1.1.372, 1.1.1.72), encoded by GENE4068002 or GENE4064619 or GENE4067450.
- 1,2-Diacyl-sn-glycerol (1-(9Z)-octadecenoyl,2-hexadecanoyl, 18:1(9Z)/16:0) + UDP-galactose → Monogalactosyldiacylglycerol (1-(9Z)-octadecenoyl,2-hexadecanoyl, 18:1(9Z)/16:0) + UDP in the chloroplast. monogalactosyldiacylglycerol synthase (18:1(9Z)/16:0), encoded by GENE4066461.
- 2 Reduced ferredoxin + 2 H+ + Monogalactosyldiacylglycerol (1-(9Z)-octadecenoyl,2-hexadecanoyl, 18:1(9Z)/16:0) + O2 → 2 Oxidized ferredoxin + 2 H2O + Monogalactosyldiacylglycerol (1-(9Z)-octadecenoyl,2-(7Z)-hexadecenoyl, 18:1(9Z)/16:1(7Z)) in the chloroplast. monogalatcosyldiacylglycerol palmitate delta7-desaturase (18:1(9Z)/16:1(7Z)), encoded by (GENE4066813 or GENE4067276 or GENE4062097 or GENE4066008) and (GENE4065024 or GENE4065024 or GENE4063560 or GENE4064198 or GENE4062634 or GENE4062634).
- 2 Reduced ferredoxin + 2 H+ + Monogalactosyldiacylglycerol (1-(9Z)-octadecenoyl,2-(7Z)-hexadecenoyl, 18:1(9Z)/16:1(7Z)) + O2 → 2 Oxidized ferredoxin + 2 H2O + Monogalactosyldiacylglycerol (1-(9Z)-octadecenoyl,2-(7Z,10Z)-hexadecadienoyl, 18:1(9Z)/16:2(7Z,10Z)) in the chloroplast. omega-6 desaturase (18:1(9Z)/16:2(7Z,10Z)) (MGDG), encoded by (GENE4066813 or GENE4067276 or GENE4062097) and (GENE4065024 or GENE4065024 or GENE4063560 or GENE4064198 or GENE4062634 or GENE4062634).
- 2 Reduced ferredoxin + 2 H+ + Monogalactosyldiacylglycerol (1-(9Z)-octadecenoyl,2-(7Z,10Z)-hexadecadienoyl, 18:1(9Z)/16:2(7Z,10Z)) + O2 → 2 Oxidized ferredoxin + 2 H2O + Monogalactosyldiacylglycerol (1-(9Z)-octadecenoyl,2-(7Z,10Z,13Z)-hexadecatrienoyl, 18:1(9Z)/16:3(7Z,10Z,13Z)) in the chloroplast. omega-3 desaturase (18:1(9Z)/16:3(7Z,10Z,13Z)) (MGDG), encoded by (GENE4067276 or GENE4062097 or GENE4066813) and (GENE4065024 or GENE4065024 or GENE4063560 or GENE4064198 or GENE4062634 or GENE4062634).
- 2 Reduced ferredoxin + 2 H+ + Monogalactosyldiacylglycerol (1-(9Z)-octadecenoyl,2-(7Z,10Z,13Z)-hexadecatrienoyl, 18:1(9Z)/16:3(7Z,10Z,13Z)) + O2 → 2 Oxidized ferredoxin + 2 H2O + Monogalactosyldiacylglycerol (1-(9Z)-octadecenoyl,2-(4Z,7Z,10Z,13Z)-hexadecatetraenoyl, 18:1(9Z)/16:4(4Z,7Z,10Z,13Z)) in the chloroplast. monogalatcosyldiacylglycerol 16-carbon delta4-desaturase (18:1(9Z)/16:4(4Z,7Z,10Z,13Z)), encoded by GENE4065024 or GENE4065024 or GENE4063560 or GENE4064198 or GENE4062634 or GENE4062634.
- 2 Reduced ferredoxin + 2 H+ + Monogalactosyldiacylglycerol (1-(9Z)-octadecenoyl,2-(4Z,7Z,10Z,13Z)-hexadecatetraenoyl, 18:1(9Z)/16:4(4Z,7Z,10Z,13Z)) + O2 → 2 Oxidized ferredoxin + 2 H2O + Monogalactosyldiacylglycerol (1-(9Z,12Z)-octadecadienoyl,2-(4Z,7Z,10Z,13Z)-hexadecatetraenoyl, 18:2(9Z,12Z)/16:4(4Z,7Z,10Z,13Z)) in the chloroplast. omega-6 desaturase (18:2(9Z,12Z)/16:4(4Z,7Z,10Z,13Z)), encoded by (GENE4066813 or GENE4067276 or GENE4062097) and (GENE4065024 or GENE4065024 or GENE4063560 or GENE4064198 or GENE4062634 or GENE4062634).
- 2 Reduced ferredoxin + 2 H+ + Monogalactosyldiacylglycerol (1-(9Z,12Z)-octadecadienoyl,2-(4Z,7Z,10Z,13Z)-hexadecatetraenoyl, 18:2(9Z,12Z)/16:4(4Z,7Z,10Z,13Z)) + O2 → 2 Oxidized ferredoxin + 2 H2O + Monogalactosyldiacylglycerol (1-(9Z,12Z,15Z)-octadecatrienoyl,2-(4Z,7Z,10Z,13Z)-hexadecatetraenoyl, 18:3(9Z,12Z,15Z)/16:4(4Z,7Z,10Z,13Z)) in the chloroplast. omega-3 desaturase (18:3(9Z,12Z,15Z)/16:4(4Z,7Z,10Z,13Z)) (MGDG), encoded by (GENE4067276 or GENE4062097 or GENE4066813) and (GENE4065024 or GENE4065024 or GENE4063560 or GENE4064198 or GENE4062634 or GENE4062634).
- 2 Reduced ferredoxin + 2 H+ + Monogalactosyldiacylglycerol (1-(9Z)-octadecenoyl,2-(7Z,10Z,13Z)-hexadecatrienoyl, 18:1(9Z)/16:3(7Z,10Z,13Z)) + O2 → 2 Oxidized ferredoxin + 2 H2O + Monogalactosyldiacylglycerol (1-(9Z,12Z)-octadecadienoyl,2-(7Z,10Z,13Z)-hexadecatrienoyl, 18:2(9Z,12Z)/16:3(7Z,10Z,13Z)) in the chloroplast. omega-6 desaturase (18:2(9Z,12Z)/16:3(7Z,10Z,13Z)) (MGDG), encoded by (GENE4066813 or GENE4067276 or GENE4062097) and (GENE4065024 or GENE4065024 or GENE4063560 or GENE4064198 or GENE4062634 or GENE4062634).
- 2 Reduced ferredoxin + 2 H+ + Monogalactosyldiacylglycerol (1-(9Z,12Z)-octadecadienoyl,2-(7Z,10Z,13Z)-hexadecatrienoyl, 18:2(9Z,12Z)/16:3(7Z,10Z,13Z)) + O2 → 2 Oxidized ferredoxin + 2 H2O + Monogalactosyldiacylglycerol (1-(9Z,12Z)-octadecadienoyl,2-(4Z,7Z,10Z,13Z)-hexadecatetraenoyl, 18:2(9Z,12Z)/16:4(4Z,7Z,10Z,13Z)) in the chloroplast. monogalatcosyldiacylglycerol 16-carbon delta4-desaturase (18:2(9Z,12Z)/16:4(4Z,7Z,10Z,13Z)), encoded by GENE4065024 or GENE4065024 or GENE4063560 or GENE4064198 or GENE4062634 or GENE4062634.
- 2 Reduced ferredoxin + 2 H+ + Monogalactosyldiacylglycerol (1-(9Z,12Z)-octadecadienoyl,2-(7Z,10Z,13Z)-hexadecatrienoyl, 18:2(9Z,12Z)/16:3(7Z,10Z,13Z)) + O2 → 2 Oxidized ferredoxin + 2 H2O + Monogalactosyldiacylglycerol (1-(9Z,12Z,15Z)-octadecatrienoyl,2-(7Z,10Z,13Z)-hexadecatrienoyl, 18:3(9Z,12Z,15Z)/16:3(7Z,10Z,13Z)) in the chloroplast. omega-3 desaturase (18:3(9Z,12Z,15Z)/16:3(7Z,10Z,13Z)) (MGDG), encoded by (GENE4067276 or GENE4062097 or GENE4066813) and (GENE4065024 or GENE4065024 or GENE4063560 or GENE4064198 or GENE4062634 or GENE4062634).
- 2 Reduced ferredoxin + 2 H+ + Monogalactosyldiacylglycerol (1-(9Z,12Z,15Z)-octadecatrienoyl,2-(7Z,10Z,13Z)-hexadecatrienoyl, 18:3(9Z,12Z,15Z)/16:3(7Z,10Z,13Z)) + O2 → 2 Oxidized ferredoxin + 2 H2O + Monogalactosyldiacylglycerol (1-(9Z,12Z,15Z)-octadecatrienoyl,2-(4Z,7Z,10Z,13Z)-hexadecatetraenoyl, 18:3(9Z,12Z,15Z)/16:4(4Z,7Z,10Z,13Z)) in the chloroplast. omega-3 desaturase (18:3(9Z,12Z,15Z)/16:4(4Z,7Z,10Z,13Z)) (MGDG), encoded by (GENE4067276 or GENE4062097 or GENE4066813) and (GENE4065024 or GENE4065024 or GENE4063560 or GENE4064198 or GENE4062634 or GENE4062634).
- 2 Reduced ferredoxin + 2 H+ + Monogalactosyldiacylglycerol (1-(9Z)-octadecenoyl,2-(7Z,10Z)-hexadecadienoyl, 18:1(9Z)/16:2(7Z,10Z)) + O2 → 2 Oxidized ferredoxin + 2 H2O + Monogalactosyldiacylglycerol (1-(9Z,12Z)-octadecadienoyl,2-(7Z,10Z)-hexadecadienoyl, 18:2(9Z,12Z)/16:2(7Z,10Z)) in the chloroplast. omega-6 desaturase (18:2(9Z,12Z)/16:2(7Z,10Z)) (MGDG), encoded by (GENE4066813 or GENE4067276 or GENE4062097) and (GENE4065024 or GENE4065024 or GENE4063560 or GENE4064198 or GENE4062634 or GENE4062634).
- 2 Reduced ferredoxin + 2 H+ + Monogalactosyldiacylglycerol (1-(9Z,12Z)-octadecadienoyl,2-(7Z,10Z)-hexadecadienoyl, 18:2(9Z,12Z)/16:2(7Z,10Z)) + O2 → 2 Oxidized ferredoxin + 2 H2O + Monogalactosyldiacylglycerol (1-(9Z,12Z)-octadecadienoyl,2-(4Z,7Z,10Z)-hexadecatrienoyl, 18:2(9Z,12Z)/16:3(4Z,7Z,10Z)) in the chloroplast. monogalatcosyldiacylglycerol 16-carbon delta4-desaturase (18:2(9Z,12Z)/16:3(4Z,7Z,10Z)), encoded by GENE4065024 or GENE4065024 or GENE4063560 or GENE4064198 or GENE4062634 or GENE4062634.
- 2 Reduced ferredoxin + 2 H+ + Monogalactosyldiacylglycerol (1-(9Z,12Z)-octadecadienoyl,2-(4Z,7Z,10Z)-hexadecatrienoyl, 18:2(9Z,12Z)/16:3(4Z,7Z,10Z)) + O2 → 2 Oxidized ferredoxin + 2 H2O + Monogalactosyldiacylglycerol (1-(9Z,12Z)-octadecadienoyl,2-(4Z,7Z,10Z,13Z)-hexadecatetraenoyl, 18:2(9Z,12Z)/16:4(4Z,7Z,10Z,13Z)) in the chloroplast. omega-3 desaturase (18:2(9Z,12Z)/16:4(4Z,7Z,10Z,13Z)), encoded by (GENE4067276 or GENE4062097 or GENE4066813) and (GENE4065024 or GENE4065024 or GENE4063560 or GENE4064198 or GENE4062634 or GENE4062634).
- 2 Reduced ferredoxin + 2 H+ + Monogalactosyldiacylglycerol (1-(9Z,12Z)-octadecadienoyl,2-(4Z,7Z,10Z)-hexadecatrienoyl, 18:2(9Z,12Z)/16:3(4Z,7Z,10Z)) + O2 → 2 Oxidized ferredoxin + 2 H2O + Monogalactosyldiacylglycerol (1-(9Z,12Z,15Z)-octadecatrienoyl,2-(4Z,7Z,10Z)-hexadecatrienoyl, 18:3(9Z,12Z,15Z)/16:3(4Z,7Z,10Z)) in the chloroplast. omega-3 desaturase (18:3(9Z,12Z,15Z)/16:3(4Z,7Z,10Z)) (MGDG), encoded by (GENE4067276 or GENE4062097 or GENE4066813) and (GENE4065024 or GENE4065024 or GENE4063560 or GENE4064198 or GENE4062634 or GENE4062634).
- 2 Reduced ferredoxin + 2 H+ + Monogalactosyldiacylglycerol (1-(9Z,12Z,15Z)-octadecatrienoyl,2-(4Z,7Z,10Z)-hexadecatrienoyl, 18:3(9Z,12Z,15Z)/16:3(4Z,7Z,10Z)) + O2 → 2 Oxidized ferredoxin + 2 H2O + Monogalactosyldiacylglycerol (1-(9Z,12Z,15Z)-octadecatrienoyl,2-(4Z,7Z,10Z,13Z)-hexadecatetraenoyl, 18:3(9Z,12Z,15Z)/16:4(4Z,7Z,10Z,13Z)) in the chloroplast. monogalatcosyldiacylglycerol 16-carbon delta4-desaturase (18:3(9Z,12Z,15Z)/16:4(4Z,7Z,10Z,13Z)), encoded by GENE4065024 or GENE4065024 or GENE4063560 or GENE4064198 or GENE4062634 or GENE4062634.
- 2 Reduced ferredoxin + 2 H+ + Monogalactosyldiacylglycerol (1-(9Z,12Z)-octadecadienoyl,2-(7Z,10Z)-hexadecadienoyl, 18:2(9Z,12Z)/16:2(7Z,10Z)) + O2 → 2 Oxidized ferredoxin + 2 H2O + Monogalactosyldiacylglycerol (1-(9Z,12Z)-octadecadienoyl,2-(7Z,10Z,13Z)-hexadecatrienoyl, 18:2(9Z,12Z)/16:3(7Z,10Z,13Z)) in the chloroplast. omega-3 desaturase (18:2(9Z,12Z)/16:3(7Z,10Z,13Z)) (MGDG), encoded by (GENE4067276 or GENE4062097 or GENE4066813) and (GENE4065024 or GENE4065024 or GENE4063560 or GENE4064198 or GENE4062634 or GENE4062634).
- 2 Reduced ferredoxin + 2 H+ + Monogalactosyldiacylglycerol (1-(9Z,12Z)-octadecadienoyl,2-(7Z,10Z)-hexadecadienoyl, 18:2(9Z,12Z)/16:2(7Z,10Z)) + O2 → 2 Oxidized ferredoxin + 2 H2O + Monogalactosyldiacylglycerol (1-(9Z,12Z,15Z)-octadecatrienoyl,2-(7Z,10Z)-hexadecadienoyl, 18:3(9Z,12Z,15Z)/16:2(7Z,10Z)) in the chloroplast. omega-3 desaturase (18:3(9Z,12Z,15Z)/16:2(7Z,10Z)) (MGDG), encoded by (GENE4067276 or GENE4062097 or GENE4066813) and (GENE4065024 or GENE4065024 or GENE4063560 or GENE4064198 or GENE4062634 or GENE4062634).
- 2 Reduced ferredoxin + 2 H+ + Monogalactosyldiacylglycerol (1-(9Z,12Z,15Z)-octadecatrienoyl,2-(7Z,10Z)-hexadecadienoyl, 18:3(9Z,12Z,15Z)/16:2(7Z,10Z)) + O2 → 2 Oxidized ferredoxin + 2 H2O + Monogalactosyldiacylglycerol (1-(9Z,12Z,15Z)-octadecatrienoyl,2-(4Z,7Z,10Z)-hexadecatrienoyl, 18:3(9Z,12Z,15Z)/16:3(4Z,7Z,10Z)) in the chloroplast. monogalatcosyldiacylglycerol 16-carbon delta4-desaturase (18:3(9Z,12Z,15Z)/16:3(4Z,7Z,10Z)), encoded by GENE4065024 or GENE4065024 or GENE4063560 or GENE4064198 or GENE4062634 or GENE4062634.
- 2 Reduced ferredoxin + 2 H+ + Monogalactosyldiacylglycerol (1-(9Z,12Z,15Z)-octadecatrienoyl,2-(7Z,10Z)-hexadecadienoyl, 18:3(9Z,12Z,15Z)/16:2(7Z,10Z)) + O2 → 2 Oxidized ferredoxin + 2 H2O + Monogalactosyldiacylglycerol (1-(9Z,12Z,15Z)-octadecatrienoyl,2-(7Z,10Z,13Z)-hexadecatrienoyl, 18:3(9Z,12Z,15Z)/16:3(7Z,10Z,13Z)) in the chloroplast. omega-3 desaturase (18:3(9Z,12Z,15Z)/16:3(7Z,10Z,13Z)) (MGDG), encoded by (GENE4067276 or GENE4062097 or GENE4066813) and (GENE4065024 or GENE4065024 or GENE4063560 or GENE4064198 or GENE4062634 or GENE4062634).
- 2 Reduced ferredoxin + 2 H+ + Monogalactosyldiacylglycerol (1-(9Z)-octadecenoyl,2-(7Z)-hexadecenoyl, 18:1(9Z)/16:1(7Z)) + O2 → 2 Oxidized ferredoxin + 2 H2O + Monogalactosyldiacylglycerol (1-(9Z,12Z)-octadecadienoyl,2-(7Z)-hexadecenoyl, 18:2(9Z,12Z)/16:1(7Z)) in the chloroplast. omega-6 desaturase (18:2(9Z,12Z)/16:1(7Z)) (MGDG), encoded by (GENE4066813 or GENE4067276 or GENE4062097) and (GENE4065024 or GENE4065024 or GENE4063560 or GENE4064198 or GENE4062634 or GENE4062634).
- 2 Reduced ferredoxin + 2 H+ + Monogalactosyldiacylglycerol (1-(9Z,12Z)-octadecadienoyl,2-(7Z)-hexadecenoyl, 18:2(9Z,12Z)/16:1(7Z)) + O2 → 2 Oxidized ferredoxin + 2 H2O + Monogalactosyldiacylglycerol (1-(9Z,12Z)-octadecadienoyl,2-(7Z,10Z)-hexadecadienoyl, 18:2(9Z,12Z)/16:2(7Z,10Z)) in the chloroplast. omega-6 desaturase (18:2(9Z,12Z)/16:2(7Z,10Z)) (MGDG), encoded by (GENE4066813 or GENE4067276 or GENE4062097) and (GENE4065024 or GENE4065024 or GENE4063560 or GENE4064198 or GENE4062634 or GENE4062634).
- 2 Reduced ferredoxin + 2 H+ + Monogalactosyldiacylglycerol (1-(9Z)-octadecenoyl,2-hexadecanoyl, 18:1(9Z)/16:0) + O2 → 2 Oxidized ferredoxin + 2 H2O + Monogalactosyldiacylglycerol (1-(9Z,12Z)-octadecadienoyl,2-hexadecanoyl, 18:2(9Z,12Z)/16:0) in the chloroplast. omega-6 desaturase (18:2(9Z,12Z)/16:0) (MGDG), encoded by (GENE4066813 or GENE4067276 or GENE4062097) and (GENE4065024 or GENE4065024 or GENE4063560 or GENE4064198 or GENE4062634 or GENE4062634).
- 2 Reduced ferredoxin + 2 H+ + Monogalactosyldiacylglycerol (1-(9Z,12Z)-octadecadienoyl,2-hexadecanoyl, 18:2(9Z,12Z)/16:0) + O2 → 2 Oxidized ferredoxin + 2 H2O + Monogalactosyldiacylglycerol (1-(9Z,12Z)-octadecadienoyl,2-(7Z)-hexadecenoyl, 18:2(9Z,12Z)/16:1(7Z)) in the chloroplast. monogalatcosyldiacylglycerol palmitate delta7-desaturase (18:2(9Z,12Z)/16:1(7Z)), encoded by (GENE4066813 or GENE4067276 or GENE4062097 or GENE4066008) and (GENE4065024 or GENE4065024 or GENE4063560 or GENE4064198 or GENE4062634 or GENE4062634).
- 2 Reduced ferredoxin + 2 H+ + Monogalactosyldiacylglycerol (1-(9Z,12Z)-octadecadienoyl,2-hexadecanoyl, 18:2(9Z,12Z)/16:0) + O2 → 2 Oxidized ferredoxin + 2 H2O + Monogalactosyldiacylglycerol (1-(9Z,12Z,15Z)-octadecatrienoyl,2-hexadecanoyl, 18:3(9Z,12Z,15Z)/16:0) in the chloroplast. omega-3 desaturase (18:3(9Z,12Z,15Z)/16:0) (MGDG), encoded by (GENE4067276 or GENE4062097 or GENE4066813) and (GENE4065024 or GENE4065024 or GENE4063560 or GENE4064198 or GENE4062634 or GENE4062634).
- 1,2-Diacyl-sn-glycerol (1-(9Z)-octadecenoyl,2-(9Z)-hexadecenoyl, 18:1(9Z)/16:1(9Z)) + UDP-galactose → Monogalactosyldiacylglycerol (1-(9Z)-octadecenoyl,2-(9Z)-hexadecenoyl, 18:1(9Z)/16:1(9Z)) + UDP in the chloroplast. monogalactosyldiacylglycerol synthase (18:1(9Z)/16:1(9Z)), encoded by GENE4066461.
- 2 Reduced ferredoxin + 2 H+ + Monogalactosyldiacylglycerol (1-(9Z)-octadecenoyl,2-(9Z)-hexadecenoyl, 18:1(9Z)/16:1(9Z)) + O2 → 2 Oxidized ferredoxin + 2 H2O + Monogalactosyldiacylglycerol (1-(9Z,12Z)-octadecadienoyl,2-(9Z)-hexadecenoyl, 18:2(9Z,12Z)/16:1(9Z)) in the chloroplast. omega-6 desaturase (18:2(9Z,12Z)/16:1(9Z)) (MGDG), encoded by (GENE4066813 or GENE4067276 or GENE4062097) and (GENE4065024 or GENE4065024 or GENE4063560 or GENE4064198 or GENE4062634 or GENE4062634).
- 2 Reduced ferredoxin + 2 H+ + O2 + phosphatidylethanolamine (18:0/18:1(9Z)) → 2 Oxidized ferredoxin + 2 H2O + phosphatidylethanolamine (18:0/18:2(9Z,12Z)) in the cytosol. oleate desaturase (18:0/18:2(9Z,12Z)), encoded by GENE4066813 or GENE4067276 or GENE4062097 or GENE4062097 or GENE4067276 or GENE4066813.
- 2 Reduced ferredoxin + 2 H+ + O2 + phosphatidylethanolamine (18:0/18:2(9Z,12Z)) → 2 Oxidized ferredoxin + 2 H2O + phosphatidylethanolamine (18:0/18:3(5Z,9Z,12Z)) in the cytosol. delta5 desaturase (18:0/18:3(5Z,9Z,12Z)), encoded by NF or NF or GENE4066813 or GENE4067276 or GENE4062097 or GENE4062097 or GENE4067276 or GENE4066813.
- 2 Reduced ferredoxin + 2 H+ + O2 + phosphatidylethanolamine (18:0/18:3(5Z,9Z,12Z)) → 2 Oxidized ferredoxin + 2 H2O + phosphatidylethanolamine (18:0/18:4(5Z,9Z,12Z,15Z)) in the cytosol. linoleate desaturase (18:0/18:4(5Z,9Z,12Z,15Z)), encoded by NF or NF or NF or GENE4066813 or GENE4067276 or GENE4062097 or GENE4062097 or GENE4067276 or GENE4066813.
- 2 Reduced ferredoxin + 2 H+ + O2 + phosphatidylethanolamine (18:1(11Z)/18:1(9Z)) → 2 Oxidized ferredoxin + 2 H2O + phosphatidylethanolamine (18:1(11Z)/18:2(9Z,12Z)) in the cytosol. oleate desaturase (18:1(11Z)/18:2(9Z,12Z)) (PE), encoded by GENE4066813 or GENE4067276 or GENE4062097 or GENE4062097 or GENE4067276 or GENE4066813.
- 2 Reduced ferredoxin + 2 H+ + O2 + phosphatidylethanolamine (18:1(11Z)/18:2(9Z,12Z)) → 2 Oxidized ferredoxin + 2 H2O + phosphatidylethanolamine (18:1(11Z)/18:3(5Z,9Z,12Z)) in the cytosol. delta5 desaturase (18:1(11Z)/18:3(5Z,9Z,12Z)) (PE), encoded by NF or NF or GENE4066813 or GENE4067276 or GENE4062097 or GENE4062097 or GENE4067276 or GENE4066813.
- 2 Reduced ferredoxin + 2 H+ + O2 + phosphatidylethanolamine (18:1(11Z)/18:3(5Z,9Z,12Z)) → 2 Oxidized ferredoxin + 2 H2O + phosphatidylethanolamine (18:1(11Z)/18:4(5Z,9Z,12Z,15Z)) in the cytosol. linoleate desaturase (18:1(11Z)/18:4(5Z,9Z,12Z,15Z)) (PE), encoded by NF or NF or NF or GENE4066813 or GENE4067276 or GENE4062097 or GENE4062097 or GENE4067276 or GENE4066813.
- 2 Reduced ferredoxin + 2 H+ + O2 + phosphatidylethanolamine (18:1(9Z)/18:1(9Z)) → 2 Oxidized ferredoxin + 2 H2O + phosphatidylethanolamine (18:1(9Z)/18:2(9Z,12Z)) in the cytosol. oleate desaturase (18:1(9Z)/18:2(9Z,12Z)) (PE), encoded by GENE4066813 or GENE4067276 or GENE4062097 or GENE4062097 or GENE4067276 or GENE4066813.
- 2 Reduced ferredoxin + 2 H+ + O2 + phosphatidylethanolamine (18:1(9Z)/18:2(9Z,12Z)) → 2 Oxidized ferredoxin + 2 H2O + phosphatidylethanolamine (18:1(9Z)/18:3(5Z,9Z,12Z)) in the cytosol. delta5 desaturase (18:1(9Z)/18:3(5Z,9Z,12Z)) (PE), encoded by NF or NF or GENE4066813 or GENE4067276 or GENE4062097 or GENE4062097 or GENE4067276 or GENE4066813.
- 2 Reduced ferredoxin + 2 H+ + O2 + phosphatidylethanolamine (18:1(9Z)/18:3(5Z,9Z,12Z)) → 2 Oxidized ferredoxin + 2 H2O + phosphatidylethanolamine (18:1(9Z)/18:4(5Z,9Z,12Z,15Z)) in the cytosol. linoleate desaturase (18:1(9Z)/18:4(5Z,9Z,12Z,15Z)) (PE), encoded by NF or NF or NF or GENE4066813 or GENE4067276 or GENE4062097 or GENE4062097 or GENE4067276 or GENE4066813.
- 2 Reduced ferredoxin + 2 H+ + O2 + phosphatidylethanolamine (18:1(9Z)/18:3(5Z,9Z,12Z)) → 2 Oxidized ferredoxin + 2 H2O + phosphatidylethanolamine (18:2(9Z,12Z)/18:3(5Z,9Z,12Z)) in the cytosol. oleate desaturase (18:2(9Z,12Z)/18:3(5Z,9Z,12Z)) (PE), encoded by GENE4066813 or GENE4067276 or GENE4062097 or GENE4062097 or GENE4067276 or GENE4066813.
- coniferonyl-coa + Sulfoquinovosyldiacylglycerol (1-(11Z)-octadecenoyl,2-hexadecanoyl, 18:1(11Z)/16:0) → 2'-O-all-cis-5,9,12,15-octadecatetraenoyl-sulfoquinovosyldiacylglycerol (2'-18:4(5,9,12,15)/18:1(11Z)/16:0) + Coenzyme A in the cytosol. sulfolipid 2'-O-acyltransferase (2'-18:3(5,9,12,15)/18:1(11Z)/16:0), encoded by GENE4063758.
- coniferonyl-coa + Sulfoquinovosyldiacylglycerol (1-(9Z)-octadecenoyl,2-hexadecanoyl, 18:1(9Z)/16:0) → 2'-O-all-cis-5,9,12,15-octadecatetraenoyl-sulfoquinovosyldiacylglycerol (2'-18:4(5,9,12,15)/18:1(9Z)/16:0) + Coenzyme A in the cytosol. sulfolipid 2'-O-acyltransferase (2'-18:4(5,9,12,15)/18:1(9Z)/16:0), encoded by GENE4063758.
- 2'-O-all-cis-5,9,12,15-octadecatetraenoyl-sulfoquinovosyldiacylglycerol (2'-18:4(5,9,12,15)/18:1(9Z)/16:0) + 2 Reduced ferredoxin + 2 H+ + O2 → 2'-O-all-cis-5,9,12,15-octadecatetraenoyl-sulfoquinovosyldiacylglycerol (2'-18:4(5,9,12,15)/18:2(9Z,12Z)/16:0) + 2 Oxidized ferredoxin + 2 H2O in the cytosol. oleate desaturase (2'-18:4(5Z,9Z,12Z,15Z)/18:2(9Z,12Z)/16:0), encoded by GENE4066813 or GENE4067276 or GENE4062097 or GENE4062097 or GENE4067276 or GENE4066813 or GENE4066813.
- 2'-O-all-cis-5,9,12,15-octadecatetraenoyl-sulfoquinovosyldiacylglycerol (2'-18:4(5,9,12,15)/18:2(9Z,12Z)/16:0) + 2 Reduced ferredoxin + 2 H+ + O2 → 2'-O-all-cis-5,9,12,15-octadecatetraenoyl-sulfoquinovosyldiacylglycerol (2'-18:4(5,9,12,15)/18:3(9Z,12Z,15Z)/16:0) + 2 Oxidized ferredoxin + 2 H2O in the cytosol. linoleate desaturase (2'-18:4(5Z,9Z,12Z,15Z)/18:3(9Z,12Z,15Z)/16:0), encoded by NF or NF or NF or GENE4066813 or GENE4067276 or GENE4062097 or GENE4062097 or GENE4067276 or GENE4066813 or GENE4066813.
- pinolenyl-coa + Sulfoquinovosyldiacylglycerol (1-(11Z)-octadecenoyl,2-hexadecanoyl, 18:1(11Z)/16:0) → 2'-O-all-cis-5,9,12-octadecatrienoyl-sulfoquinovosyldiacylglycerol (2'-18:3(5,9,12)/18:1(11Z)/16:0) + Coenzyme A in the cytosol. sulfolipid 2'-O-acyltransferase (2'-18:3(5,9,12)/18:1(11Z)/16:0), encoded by GENE4063758 or GENE4067271 or GENE4071740.
- pinolenyl-coa + Sulfoquinovosyldiacylglycerol (1-(9Z)-octadecenoyl,2-hexadecanoyl, 18:1(9Z)/16:0) → 2'-O-all-cis-5,9,12-octadecatrienoyl-sulfoquinovosyldiacylglycerol (2'-18:3(5,9,12)/18:1(9Z)/16:0) + Coenzyme A in the cytosol. sulfolipid 2'-O-acyltransferase (2'-18:3(5,9,12)/18:1(9Z)/16:0), encoded by GENE4063758 or GENE4067271 or GENE4071740.
- 2'-O-all-cis-5,9,12-octadecatrienoyl-sulfoquinovosyldiacylglycerol (2'-18:3(5,9,12)/18:1(9Z)/16:0) + 2 Reduced ferredoxin + 2 H+ + O2 → 2'-O-all-cis-5,9,12-octadecatrienoyl-sulfoquinovosyldiacylglycerol (2'-18:3(5,9,12)/18:2(9Z,12Z)/16:0) + 2 Oxidized ferredoxin + 2 H2O in the cytosol. oleate desaturase (2'-18:3(5Z,9Z,12Z)/18:2(9Z,12Z)/16:0), encoded by GENE4066813 or GENE4067276 or GENE4062097 or GENE4062097 or GENE4067276 or GENE4066813 or GENE4066813.
- 2'-O-all-cis-5,9,12-octadecatrienoyl-sulfoquinovosyldiacylglycerol (2'-18:3(5,9,12)/18:2(9Z,12Z)/16:0) + 2 Reduced ferredoxin + 2 H+ + O2 → 2'-O-all-cis-5,9,12-octadecatrienoyl-sulfoquinovosyldiacylglycerol (2'-18:3(5,9,12)/18:3(9Z,12Z,15Z)/16:0) + 2 Oxidized ferredoxin + 2 H2O in the cytosol. linoleate desaturase (2'-18:3(5Z,9Z,12Z)/18:3(9Z,12Z,15Z)/16:0), encoded by NF or NF or NF or GENE4066813 or GENE4067276 or GENE4062097 or GENE4062097 or GENE4067276 or GENE4066813 or GENE4066813.
- HSO3 + UDP-glucose → H2O + UDP-6-sulfoquinovose in the chloroplast. UDP-sulfoquinovose_synthase (EC 3.13.1.1), encoded by GENE4065148.
- 1,2-Diacyl-sn-glycerol (dihexadecanoyl, n-C16:0) + UDP-6-sulfoquinovose → Sulfoquinovosyldiacylglycerol (dihexadecanoyl, n-C16:0) + UDP in the chloroplast. sulfolipid synthase (16:0/16:0), encoded by GENE4068253.
- 1,2-Diacyl-sn-glycerol (1-(11Z)-octadecenoyl,2-hexadecanoyl, 18:1(11Z)/16:0) + UDP-6-sulfoquinovose → Sulfoquinovosyldiacylglycerol (1-(11Z)-octadecenoyl,2-hexadecanoyl, 18:1(11Z)/16:0) + UDP in the chloroplast. sulfolipid synthase (18:1(11Z)/16:0), encoded by GENE4068253.
- 1,2-Diacyl-sn-glycerol (1-(9Z)-octadecenoyl,2-hexadecanoyl, 18:1(9Z)/16:0) + UDP-6-sulfoquinovose → Sulfoquinovosyldiacylglycerol (1-(9Z)-octadecenoyl,2-hexadecanoyl, 18:1(9Z)/16:0) + UDP in the chloroplast. sulfolipid synthase (18:1(9Z)/16:0), encoded by GENE4068253.
- 2 Reduced ferredoxin + O2 + Sulfoquinovosyldiacylglycerol (1-(9Z)-octadecenoyl,2-hexadecanoyl, 18:1(9Z)/16:0) → 2 Oxidized ferredoxin + 2 H2O + Sulfoquinovosyldiacylglycerol (1-(9Z,12Z)-octadecadienoyl,2-hexadecanoyl, 18:2(9Z,12Z)/16:0) in the chloroplast. omega-6 desaturase (18:2(9Z,12Z)/16:0) (SQDG), encoded by (GENE4066813 or GENE4067276 or GENE4062097) and (GENE4065024 or GENE4065024 or GENE4063560 or GENE4064198 or GENE4062634 or GENE4062634).
- 2 Reduced ferredoxin + 4 H+ + O2 + Sulfoquinovosyldiacylglycerol (1-(9Z,12Z)-octadecadienoyl,2-hexadecanoyl, 18:2(9Z,12Z)/16:0) → 2 Oxidized ferredoxin + 2 H2O + Sulfoquinovosyldiacylglycerol (1-(9Z,12Z,15Z)-octadecatrienoyl,2-hexadecanoyl, 18:3(9Z,12Z,15Z)/16:0) in the chloroplast. omega-3 desaturase (18:3(9Z,12Z,15Z)/16:0) (SQDG), encoded by (GENE4067276 or GENE4062097 or GENE4066813) and (GENE4065024 or GENE4065024 or GENE4063560 or GENE4064198 or GENE4062634 or GENE4062634).
- 12dgr1601836Z9Z12Z + ATP → ADP + pa1601836Z9Z12Z in the chloroplast. DAGK1601836Z9Z12Zh, encoded by GENE4062860 or GENE4066187.

Subsystem: Glycerolipid metabolism